28133.90 (emmamglass/PATHGENN): Glycerophospholipid metabolism
Organism: Prevotella nigrescens
11 reactions and 9 genes.
The model file names no subsystems; reactions are grouped by the subsystem or pathway that their identifiers have in BiGG, VMH, KEGG or MetaCyc, so a group may be only a fragment of its pathway.
The model names genes by KEGG entries, such as pit:PIN17_A0659. These are probably homologs, not this organism's own genes.

- Phosphocholine + CTP <=> CDPcholine + PPi in the cytosol. Cholinephosphate Cytidylyltransferase (EC 2.7.7.15), encoded by pit:PIN17_A0659.
- CTP + 1,2-diacyl-sn-glycerol 3-phosphate <=> PPi + CDP-diacylglycerol in the cytosol. CTP:phosphatidate cytidyltransferase (EC 2.7.7.41), encoded by pit:PIN17_A0052.
- Glycerol-3-phosphate + CDP-diacylglycerol <=> CMP + Phosphatidylglycerophosphate + H+ in the cytosol. CDPdiacylglycerol:sn-glycerol-3-phosphate 3-phosphatidyltransferase (EC 2.7.8.5), encoded by tam:Theam_0112.
- H2O + Phosphatidylglycerophosphate <=> Phosphate + Phosphatidylglycerol in the cytosol. Phosphatidylglycerophosphate phosphohydrolase (EC 3.1.3.27), encoded by pit:PIN17_A0288.
- 2 Phosphatidylglycerol <=> Glycerol + Cardiolipin in the cytosol. cardiolipin synthase (EC 2.7.8.-), encoded by pit:PIN17_A1817 or pit:PIN17_A1006.
- NAD + Glycerol-3-phosphate <=> NADH + H+ + Glycerone-phosphate in the cytosol. 1.1.1.8-RXN (EC 1.1.1.94), encoded by pit:PIN17_A1111.
- NADP + Glycerol-3-phosphate <=> NADPH + H+ + Glycerone-phosphate in the cytosol. Glycerol-3-Phosphate Dehydrogenase (Nad(P)+)-(Nadp) (EC 1.1.1.94), encoded by pit:PIN17_A1111.
- H+ + ps_BS <=> CO2 + Phosphatidylethanolamine in the cytosol. Phsophatidyl-L-serine carboxy-lyase (EC 4.1.1.65), encoded by pit:PIN17_A1938.
- Phosphatidylethanolamine + S-Adenosyl-L-methionine <=> Phosphatidyl-N-methylethanolamine + S-Adenosyl-homocysteine + H+ in the cytosol. S-Adenosyl-L-methionine:phosphatidylethanolamine N-methyltransferase (EC 2.1.1.17), encoded by sva:SVA_2165.
- Phosphatidyl-N-dimethylethanolamine + S-Adenosyl-L-methionine <=> Lecithin + S-Adenosyl-homocysteine + H+ in the cytosol. S-Adenosyl-L-Methionine:Phosphatidyl-N-Dimethylethanolamine N-Methyltransferase (EC 2.1.1.71), encoded by sva:SVA_2165.
- S-Adenosyl-L-methionine + Phosphatidyl-N-methylethanolamine <=> S-Adenosyl-homocysteine + H+ + Phosphatidyl-N-dimethylethanolamine in the cytosol. Phosphatidyl-N-Methylethanolamine N-Methyltransferase (EC 2.1.1.71), encoded by sva:SVA_2165.

Genes: pit:PIN17_A1817, pit:PIN17_A1006, tam:Theam_0112, sva:SVA_2165, pit:PIN17_A0659, pit:PIN17_A0288, pit:PIN17_A0052, pit:PIN17_A1111, pit:PIN17_A1938